Oxidative phosphorylation - Burkholderia thailandensis USAMRU Malaysia #20
KEGG pathway bthm00190
Organism: Burkholderia thailandensis USAMRU Malaysia #20 (Prokaryotes > Bacteria > Betaproteobacteria > Burkholderia)
Derived from the reference map by orthology, which does not show that the pathway is active here.
Class: Metabolism > Energy metabolism

Reactions:
* Succinate + Quinone => Fumarate + Hydroquinone. Quinone + Succinate <=> Hydroquinone + Fumarate (R02164, EC 1.3.5.1). Catalysed by succinate dehydrogenase flavoprotein subunit: sdhA (BTRA_5716); succinate dehydrogenase iron-sulfur subunit: BTRA_5416, BTRA_5717; succinate dehydrogenase cytochrome b subunit: sdhC (BTRA_5714); succinate dehydrogenase membrane anchor subunit: sdhD (BTRA_5715).
* Ubiquinone + NADH + H+ => Ubiquinol + NAD+. Ubiquinone + NADH + H+ + 4 H+ <=> Ubiquinol + NAD+ + 4 H+ (R11945, EC 7.1.1.2). Catalysed by NADH-quinone oxidoreductase subunit A: BTRA_2942; NADH-quinone oxidoreductase subunit B: BTRA_2941; NADH-quinone oxidoreductase subunit C: nuoC (BTRA_2940); NADH-quinone oxidoreductase subunit D: nuoD (BTRA_2939); NADH-quinone oxidoreductase subunit E: nuoE (BTRA_2938); NADH-quinone oxidoreductase subunit F: nuoF (BTRA_2937); NADH-quinone oxidoreductase subunit G: nuoG (BTRA_2936); NADH-quinone oxidoreductase subunit H: BTRA_2935; NADH-quinone oxidoreductase subunit I: BTRA_2934; NADH-quinone oxidoreductase subunit J: BTRA_2933; NADH-quinone oxidoreductase subunit K: BTRA_2932; NADH-quinone oxidoreductase subunit L: BTRA_2931; NADH-quinone oxidoreductase subunit M: BTRA_2930; NADH-quinone oxidoreductase subunit N: BTRA_2929.

Other genes on the map:
* BTRA_5663: pyridine nucleotide-disulfide oxidoreductase family protein [K03885; EC 1.6.5.9]
* petA (BTRA_907): ubiquinol-cytochrome c reductase, iron-sulfur subunit [K00411; EC 7.1.1.8]
* BTRA_908: cytochrome b/b6/petD family protein [K00412]
* BTRA_909: cytochrome C1 family protein [K00413]
* cyoE (BTRA_145): protoheme IX farnesyltransferase [K02257; EC 2.5.1.141]
* cyoD (BTRA_1702): cytochrome o ubiquinol oxidase subunit IV [K02300]
* cyoD (BTRA_5532): cytochrome o ubiquinol oxidase subunit IV [K02300]
* BTRA_150: cytochrome c oxidase subunit III family protein [K02276; EC 7.1.1.9]
* ctaD (BTRA_153): cytochrome c oxidase, subunit I [K02274; EC 7.1.1.9]
* BTRA_2886: cytochrome C and Quinol oxidase polypeptide I family protein [K02274; EC 7.1.1.9]
* coxB (BTRA_154): cytochrome c oxidase, subunit II [K02275; EC 7.1.1.9]
* BTRA_2887: cytochrome C oxidase subunit II, periplasmic domain protein [K02275; EC 7.1.1.9]
* BTRA_2133: cytochrome C oxidase subunit II, periplasmic domain protein [K02275; EC 7.1.1.9]
* BTRA_152: cytochrome c oxidase assembly CtaG/Cox11 family protein [K02258]
* BTRA_146: cytochrome oxidase assembly family protein [K02259; EC 1.17.99.9]
* BTRA_4063: cytochrome C and Quinol oxidase polypeptide I family protein [K00404; EC 7.1.1.9]
* BTRA_4062: cytochrome c family protein [K00405]
* cyoC (BTRA_1703): cytochrome o ubiquinol oxidase, subunit III [K02299]
* cyoC (BTRA_5531): cytochrome o ubiquinol oxidase, subunit III [K02299]
* cyoB (BTRA_1704): cytochrome o ubiquinol oxidase, subunit I [K02298; EC 7.1.1.3]
* cyoB (BTRA_5530): cytochrome o ubiquinol oxidase, subunit I [K02298; EC 7.1.1.3]
* cyoA (BTRA_1705): ubiquinol oxidase, subunit II [K02297; EC 7.1.1.3]
* cyoA (BTRA_5529): ubiquinol oxidase, subunit II [K02297; EC 7.1.1.3]
* BTRA_4822: bacterial Cytochrome Ubiquinol Oxidase family protein [K00425; EC 7.1.1.7]
* cydA (BTRA_124): cytochrome d ubiquinol oxidase subunit 1 [K00425; EC 7.1.1.7]
* cydB (BTRA_4823): cytochrome d ubiquinol oxidase, subunit II [K00426; EC 7.1.1.7]
* cydB (BTRA_125): cytochrome d ubiquinol oxidase, subunit II [K00426; EC 7.1.1.7]
* BTRA_2268: cyd operon protein YbgT [K00424; EC 7.1.1.7]
* BTRA_126: cyd operon protein YbgT [K00424; EC 7.1.1.7]
* pH_c-552 (BTRA_729): cytochrome c [K08738]
* cyt (BTRA_3191): cytochrome c-552 [K08738]
* BTRA_5509: cytochrome c family protein [K08738]
* atpA (BTRA_577): ATP synthase F1, alpha subunit [K02111; EC 7.1.2.2, 7.2.2.1]
* atpA (BTRA_5479): ATP synthase F1, alpha subunit [K02111; EC 7.1.2.2, 7.2.2.1]
* atpD (BTRA_579): ATP synthase F1, beta subunit [K02112; EC 7.1.2.2, 7.2.2.1]
* atpD (BTRA_5472): ATP synthase F1, beta subunit [K02112; EC 7.1.2.2, 7.2.2.1]
* atpG (BTRA_578): ATP synthase F1, gamma subunit [K02115]
* BTRA_5480: ATP synthase family protein [K02115]
* atpH (BTRA_576): ATP synthase F1, delta subunit [K02113]
* atpC (BTRA_580): ATP synthase F1, epsilon subunit [K02114]
* BTRA_5473: ATP synthase, Delta/Epsilon chain, beta-sandwich domain protein [K02114]
* atpB (BTRA_573): ATP synthase F0, A subunit [K02108]
* BTRA_5476: ATP synthase A chain family protein [K02108]
* atpF (BTRA_575): ATP synthase F0, B subunit [K02109]
* BTRA_5478: ATP synthase delta (OSCP) subunit [K02109]
* atpE (BTRA_574): ATP synthase F0, C subunit [K02110]
* atpE (BTRA_5477): ATP synthase F0, C subunit [K02110]
* BTRA_4321: HAD ATPase, P-type, IC family protein [K01535; EC 7.1.2.1]
* BTRA_3140: inorganic pyrophosphatase family protein [K01507; EC 3.6.1.1]
* ppk1 (BTRA_2772): polyphosphate kinase 1 [K00937; EC 2.7.4.1]
* ppk2 (BTRA_4490): polyphosphate kinase 2 [K22468; EC 2.7.4.34]

Compounds on the reference map, across all species:
H2O; ATP; NAD+; NADH; Oxygen; ADP; Orthophosphate; Diphosphate; Succinate; H+; Fumarate; Triphosphate

Modules complete in this genome:
* Cytochrome bd ubiquinol oxidase (M00153)
* NADH:quinone oxidoreductase, prokaryotes (M00144)
* Succinate dehydrogenase, prokaryotes (M00149)
* Cytochrome bc1 complex respiratory unit (M00151)
* Cytochrome c oxidase, prokaryotes (M00155)
* Cytochrome o ubiquinol oxidase (M00417)
* F-type ATPase, prokaryotes and chloroplasts (M00157)
